One subsystem of AGORA2 Streptococcus agalactiae BSU450, a genome-scale metabolic model of Streptococcus agalactiae BSU450, version 2.01: 12 reactions and 13 genes.

1. ATP:2-deoxy-5-hydroxymethylcytidine-5-diphosphate phosphotransferase
   2-Deoxy-5-hydroxymethylcytidine-5-diphosphate + ATP <-> 2-Deoxy-5-hydroxymethylcytidine-5-triphosphate + ADP  (cytosol)
   Genes: WP_000438314.1

2. dCMP deaminase irreversible
   dCMP + H2O + H+ -> dUMP + Ammonium  (cytosol)
   Genes: SAG0094_RS110925

3. 5-Nucleotidase (dUMP), EC 3.1.3.5, 3.1.3.89
   dUMP + H2O -> Deoxyuridine + phosphate  (cytosol)
   Genes: SAG0094_RS111345
   Rhea 29358; KEGG R02102; MetaNetX MNXR102028

4. dCTP aminohydrolase (dUMP-forming)
   dCTP + 2 H2O -> dUMP + Ammonium + Diphosphate  (cytosol)
   Genes: SAG0094_RS113210 or WP_000526762.1
   MetaNetX MNXR93919

5. DUTP Diphosphatase, EC 3.6.1.-, 3.6.1.23, 3.6.1.9
   dUTP + H2O -> dUMP + H+ + Diphosphate  (cytosol)
   Genes: (WP_000049186.1 or SAG0094_RS114550) or (SAG0094_RS118455 or WP_000905325.1)
   Rhea 10251; KEGG R02100; MetaNetX MNXR97822

6. 5-Nucleotidase (UMP), EC 3.1.3.5
   H2O + UMP -> phosphate + Uridine  (cytosol)
   Genes: SAG0094_RS111345
   Rhea 29362; KEGG R00963; MetaNetX MNXR102032

7. Pyrimidine-Nucleoside Phosphorylase (Uracil), EC 2.4.2.2, 2.4.2.3
   phosphate + Uridine <-> alpha-D-Ribose 1-phosphate + uracil  (cytosol)
   Genes: SAG0094_RS112480 or SAG0094_RS119270 or udp [WP_001182060.1]
   Rhea 24391; KEGG R01876; MetaNetX MNXR103377

8. 5-Nucleotidase (dCMP), EC 3.1.3.5, 3.1.3.89
   dCMP + H2O -> Deoxycytidine + phosphate  (cytosol)
   Genes: SAG0094_RS111345
   Rhea 29366; KEGG R01664; MetaNetX MNXR102033

9. Deoxycytidine Deaminase, EC 3.5.4.5
   Deoxycytidine + H2O + H+ -> Deoxyuridine + Ammonium  (cytosol)
   Genes: (SAG0094_RS113210 or WP_000526762.1) or SAG0094_RS116180
   Rhea 13436; KEGG R02485; MetaNetX MNXR97207

10. 5-Nucleotidase (CMP), EC 3.1.3.5, 3.1.3.91
   CMP + H2O -> Cytidine + phosphate  (cytosol)
   Genes: SAG0094_RS111345
   Rhea 29370; KEGG R00511; MetaNetX MNXR102034

11. Cytidine Deaminase, EC 3.5.4.5
   Cytidine + H2O + H+ -> Ammonium + Uridine  (cytosol)
   Genes: (WP_000526762.1 or SAG0094_RS113210) or SAG0094_RS116180
   Rhea 16072; KEGG R01878; MetaNetX MNXR97039

12. 5-Nucleotidase (dTMP), EC 3.1.3.35, 3.1.3.5, 3.1.3.89
   dTMP + H2O -> phosphate + Thymidine  (cytosol)
   Genes: SAG0094_RS111345
   Rhea 11083; KEGG R01569; MetaNetX MNXR102035

Genes: WP_000438314.1, WP_000526762.1, SAG0094_RS113210, SAG0094_RS116180, SAG0094_RS110925, WP_000049186.1, SAG0094_RS114550, SAG0094_RS118455, WP_000905325.1, SAG0094_RS111345, SAG0094_RS112480, SAG0094_RS119270, udp

Subsystem: Pyrimidine catabolism